A KEGG organism pathway
Organism: Thermomonas carbonis (Prokaryotes > Bacteria > other Gammaproteobacteria > Thermomonas)
Genes are placed on KEGG's reference pathway by orthology. The organism may not use every step.

Reaction sequence 1:
1. Acetyl-CoA + Oxaloacetate <=> Citrate. Citrate + CoA <=> Acetyl-CoA + H2O + Oxaloacetate (R00351, EC 2.3.3.1, 2.3.3.5). Catalysed by citrate synthase: H9L16_02225; 2-methylcitrate synthase: prpC (H9L16_09340).
2. Citrate => Isocitrate. Citrate <=> cis-Aconitate + H2O (R01325, EC 4.2.1.3). Catalysed by aconitate hydratase: acnA (H9L16_13030); aconitate hydratase 2 / 2-methylisocitrate dehydratase: acnB (H9L16_13045). Then: Isocitrate <=> cis-Aconitate + H2O (R01900, EC 4.2.1.3). Catalysed by aconitate hydratase: acnA; aconitate hydratase 2 / 2-methylisocitrate dehydratase: acnB. Alternatively: Citrate <=> Isocitrate (R01324, EC 4.2.1.3). Catalysed by aconitate hydratase: acnA; aconitate hydratase 2 / 2-methylisocitrate dehydratase: acnB.
3. Isocitrate => 2-Oxoglutarate. Isocitrate + NADP+ <=> Oxalosuccinate + NADPH + H+ (R01899, EC 1.1.1.42). Catalysed by isocitrate dehydrogenase: H9L16_05045. Then: Oxalosuccinate <=> 2-Oxoglutarate + CO2 (R00268, EC 1.1.1.42). Catalysed by isocitrate dehydrogenase: H9L16_05045. Alternatively: Isocitrate + NADP+ <=> 2-Oxoglutarate + CO2 + NADPH + H+ (R00267, EC 1.1.1.42). Catalysed by isocitrate dehydrogenase: H9L16_05045. Alternatively: Isocitrate + NAD+ <=> 2-Oxoglutarate + CO2 + NADH + H+ (R00709, EC 1.1.1.41). Catalysed by isocitrate dehydrogenase (NAD+): H9L16_10330.
4. 2-Oxoglutarate + Enzyme N6-(lipoyl)lysine => [Dihydrolipoyllysine-residue succinyltransferase] S-succinyldihydrolipoyllysine. 2-Oxoglutarate + Thiamin diphosphate <=> 3-Carboxy-1-hydroxypropyl-ThPP + CO2 (R00621, EC 1.2.4.2). Catalysed by 2-oxoglutarate dehydrogenase E1 component: H9L16_12575. Then: 3-Carboxy-1-hydroxypropyl-ThPP + Enzyme N6-(lipoyl)lysine <=> [Dihydrolipoyllysine-residue succinyltransferase] S-succinyldihydrolipoyllysine + Thiamin diphosphate (R03316, EC 1.2.4.2). Catalysed by 2-oxoglutarate dehydrogenase E1 component: H9L16_12575. Alternatively: 2-Oxoglutarate + Enzyme N6-(lipoyl)lysine <=> [Dihydrolipoyllysine-residue succinyltransferase] S-succinyldihydrolipoyllysine + CO2 (R01700, EC 1.2.4.2). Catalysed by 2-oxoglutarate dehydrogenase E1 component: H9L16_12575.
5. [Dihydrolipoyllysine-residue succinyltransferase] S-succinyldihydrolipoyllysine => Succinyl-CoA + Enzyme N6-(dihydrolipoyl)lysine. Succinyl-CoA + Enzyme N6-(dihydrolipoyl)lysine <=> CoA + [Dihydrolipoyllysine-residue succinyltransferase] S-succinyldihydrolipoyllysine (R02570, EC 2.3.1.61). Catalysed by 2-oxoglutarate dehydrogenase E2 component (dihydrolipoamide succinyltransferase): sucB (H9L16_12570).
6. Enzyme N6-(dihydrolipoyl)lysine => Enzyme N6-(lipoyl)lysine. Enzyme N6-(dihydrolipoyl)lysine + NAD+ <=> Enzyme N6-(lipoyl)lysine + NADH + H+ (R07618, EC 1.8.1.4). Catalysed by dihydrolipoyl dehydrogenase: lpdA (H9L16_03280).
7. Succinyl-CoA <=> Succinate. ATP + Succinate + CoA <=> ADP + Orthophosphate + Succinyl-CoA (R00405, EC 6.2.1.5). Catalysed by succinyl-CoA synthetase alpha subunit: sucD (H9L16_08150); succinyl-CoA synthetase beta subunit: sucC (H9L16_08145).
8. Succinate <=> Fumarate. Quinone + Succinate <=> Hydroquinone + Fumarate (R02164, EC 1.3.5.1). Catalysed by succinate dehydrogenase flavoprotein subunit: H9L16_11100; succinate dehydrogenase iron-sulfur subunit: H9L16_11105; succinate dehydrogenase cytochrome b subunit: sdhC (H9L16_11090); succinate dehydrogenase membrane anchor subunit: sdhD (H9L16_11095).
9. Fumarate <=> (S)-Malate. (S)-Malate <=> Fumarate + H2O (R01082, EC 4.2.1.2). Catalysed by fumarate hydratase, class I: H9L16_14980; fumarate hydratase, class II: H9L16_12600.
10. (S)-Malate <=> Oxaloacetate. (S)-Malate + NAD+ <=> Oxaloacetate + NADH + H+ (R00342, EC 1.1.1.37). Catalysed by malate dehydrogenase: H9L16_09330.

Reaction sequence 2:
1. Oxaloacetate + Propanoyl-CoA <=> 2-Methylcitrate. 2-Methylcitrate + CoA <=> Propanoyl-CoA + Oxaloacetate + H2O (R00931, EC 2.3.3.5). Catalysed by 2-methylcitrate synthase: prpC.
2. 2-Methylcitrate => 2-Methyl-trans-aconitate. 2-Methylcitrate <=> 2-Methyl-trans-aconitate + H2O (R11263, EC 4.2.1.117). Catalysed by 2-methylcitrate dehydratase (2-methyl-trans-aconitate forming): acnD (H9L16_07140).
3. 2-Methyl-trans-aconitate <=> (Z)-But-2-ene-1,2,3-tricarboxylate (R11264, EC 5.3.3.-). Catalysed by 2-methylaconitate isomerase: prpF (H9L16_07135).
4. (Z)-But-2-ene-1,2,3-tricarboxylate <=> (2S,3R)-3-Hydroxybutane-1,2,3-tricarboxylate. (2S,3R)-3-Hydroxybutane-1,2,3-tricarboxylate <=> (Z)-But-2-ene-1,2,3-tricarboxylate + H2O (R04425, EC 4.2.1.99). Catalysed by aconitate hydratase 2 / 2-methylisocitrate dehydratase: acnB; aconitate hydratase A / 2-methylisocitrate dehydratase: acnA.
5. (2S,3R)-3-Hydroxybutane-1,2,3-tricarboxylate <=> Succinate. (2S,3R)-3-Hydroxybutane-1,2,3-tricarboxylate <=> Pyruvate + Succinate (R00409, EC 4.1.3.30). Catalysed by isocitrate/methylisocitrate lyase: aceA (H9L16_04110); methylisocitrate lyase: prpB (H9L16_09335).
6. Succinate <=> Fumarate. Reaction R02164 (H9L16_11100, H9L16_11105, sdhC, sdhD), as in step 8 of reaction sequence 1.
7. Fumarate <=> (S)-Malate. Reaction R01082 (H9L16_14980, H9L16_12600), as in step 9 of reaction sequence 1.
8. (S)-Malate <=> Oxaloacetate. Reaction R00342 (H9L16_09330), as in step 10 of reaction sequence 1.

Reaction sequence 3:
1. D-Fructose 6-phosphate + D-Glyceraldehyde 3-phosphate <=> D-Erythrose 4-phosphate + D-Xylulose 5-phosphate (R01067, EC 2.2.1.1). Catalysed by transketolase: tkt (H9L16_02150).
2. D-Erythrose 4-phosphate + D-Fructose 6-phosphate <=> Sedoheptulose 7-phosphate + D-Glyceraldehyde 3-phosphate. Sedoheptulose 7-phosphate + D-Glyceraldehyde 3-phosphate <=> D-Erythrose 4-phosphate + D-Fructose 6-phosphate (R08575, EC 2.2.1.2). Catalysed by transaldolase: tal (H9L16_06015).
3. Sedoheptulose 7-phosphate + D-Glyceraldehyde 3-phosphate <=> D-Ribose 5-phosphate + D-Xylulose 5-phosphate (R01641, EC 2.2.1.1). Catalysed by transketolase: tkt.
4. D-Xylulose 5-phosphate <=> D-Ribulose 5-phosphate. D-Ribulose 5-phosphate <=> D-Xylulose 5-phosphate (R01529, EC 5.1.3.1). Catalysed by ribulose-phosphate 3-epimerase: H9L16_07365.
5. D-Ribulose 5-phosphate <=> D-Ribose 5-phosphate. D-Ribose 5-phosphate <=> D-Ribulose 5-phosphate (R01056, EC 5.3.1.6). Catalysed by ribose 5-phosphate isomerase A: rpiA (H9L16_02380).

Reaction sequence 4:
1. Acetyl-CoA + Oxaloacetate <=> Citrate. Reaction R00351 (H9L16_02225, prpC), as in step 1 of reaction sequence 1.
2. Citrate => cis-Aconitate. Reaction R01325 (acnA, acnB), as in step 2 of reaction sequence 1.
3. cis-Aconitate => Isocitrate. Reaction R01900 (acnA, acnB), as in step 2 of reaction sequence 1.
4. Isocitrate => Glyoxylate. Isocitrate <=> Succinate + Glyoxylate (R00479, EC 4.1.3.1). Catalysed by isocitrate/methylisocitrate lyase: aceA.
5. Acetyl-CoA + Glyoxylate <=> (S)-Malate. (S)-Malate + CoA <=> Acetyl-CoA + H2O + Glyoxylate (R00472, EC 2.3.3.9). Catalysed by malate synthase: H9L16_04115.
6. (S)-Malate <=> Oxaloacetate. Reaction R00342 (H9L16_09330), as in step 10 of reaction sequence 1.

Reaction sequence 5:
1. beta-D-Glucose 6-phosphate => D-Glucono-1,5-lactone 6-phosphate. beta-D-Glucose 6-phosphate + NADP+ <=> D-Glucono-1,5-lactone 6-phosphate + NADPH + H+ (R02736, EC 1.1.1.363, 1.1.1.49). Catalysed by glucose-6-phosphate 1-dehydrogenase: zwf (H9L16_15420).
2. D-Glucono-1,5-lactone 6-phosphate => 6-Phospho-D-gluconate. D-Glucono-1,5-lactone 6-phosphate + H2O <=> 6-Phospho-D-gluconate (R02035, EC 3.1.1.31). Catalysed by 6-phosphogluconolactonase: pgl (H9L16_15425).
3. 6-Phospho-D-gluconate => 2-Dehydro-3-deoxy-6-phospho-D-gluconate. 6-Phospho-D-gluconate <=> 2-Dehydro-3-deoxy-6-phospho-D-gluconate + H2O (R02036, EC 4.2.1.12). Catalysed by phosphogluconate dehydratase: H9L16_15430.
4. 2-Dehydro-3-deoxy-6-phospho-D-gluconate <=> D-Glyceraldehyde 3-phosphate + Pyruvate (R05605, EC 4.1.2.14). Catalysed by 2-dehydro-3-deoxyphosphogluconate aldolase / (4S)-4-hydroxy-2-oxoglutarate aldolase: H9L16_15440.

Reaction sequence 6:
1. Glycine + Lipoylprotein <=> [Protein]-S8-aminomethyldihydrolipoyllysine + CO2 (R03425, EC 1.4.4.2). Catalysed by glycine cleavage system P protein (glycine dehydrogenase): gcvP (H9L16_10075).
2. [Protein]-S8-aminomethyldihydrolipoyllysine + Tetrahydrofolate <=> Dihydrolipoylprotein + 5,10-Methylenetetrahydrofolate + Ammonia (R04125, EC 2.1.2.10). Catalysed by glycine cleavage system T protein (aminomethyltransferase): gcvT (H9L16_01855).
3. Dihydrolipoylprotein => Lipoylprotein. Dihydrolipoylprotein + NAD+ <=> Lipoylprotein + NADH + H+ (R03815, EC 1.8.1.4). Catalysed by dihydrolipoyl dehydrogenase: lpdA.
4. From the substrate of step 2: Glycine + Tetrahydrofolate => Ammonia + 5,10-Methylenetetrahydrofolate. Glycine + Tetrahydrofolate + NAD+ <=> 5,10-Methylenetetrahydrofolate + Ammonia + CO2 + NADH + H+ (R01221, EC 1.4.1.27). Catalysed by glycine cleavage system P protein (glycine dehydrogenase): gcvP; dihydrolipoyl dehydrogenase: lpdA; glycine cleavage system T protein (aminomethyltransferase): gcvT; glycine cleavage system H protein: gcvH (H9L16_01850).

Reaction sequence 7 (genes listed for only part of it):
1. CO2 + D-Ribulose 1,5-bisphosphate => 3-Phospho-D-glycerate. D-Ribulose 1,5-bisphosphate + CO2 + H2O <=> 2 3-Phospho-D-glycerate (R00024, EC 4.1.1.39). Catalysed by ribulose-bisphosphate carboxylase large chain: H9L16_02760.
2. 3-Phospho-D-glycerate <=> 3-Phospho-D-glyceroyl phosphate. ATP + 3-Phospho-D-glycerate <=> ADP + 3-Phospho-D-glyceroyl phosphate (R01512, EC 2.7.2.3). Catalysed by phosphoglycerate kinase: H9L16_02100.
3. 3-Phospho-D-glyceroyl phosphate <=> D-Glyceraldehyde 3-phosphate. D-Glyceraldehyde 3-phosphate + Orthophosphate + NAD+ <=> 3-Phospho-D-glyceroyl phosphate + NADH + H+ (R01061, EC 1.2.1.12). Catalysed by glyceraldehyde 3-phosphate dehydrogenase (phosphorylating): gap (H9L16_02120).
4. D-Glyceraldehyde 3-phosphate <=> Glycerone phosphate (R01015, EC 5.3.1.1). Catalysed by triosephosphate isomerase (TIM): H9L16_15120.
5. D-Glyceraldehyde 3-phosphate + Glycerone phosphate <=> D-Fructose 1,6-bisphosphate. D-Fructose 1,6-bisphosphate <=> Glycerone phosphate + D-Glyceraldehyde 3-phosphate (R01068, EC 4.1.2.13). Catalysed by fructose-bisphosphate aldolase, class I: H9L16_02090.
6. D-Fructose 1,6-bisphosphate => D-Fructose 6-phosphate. D-Fructose 1,6-bisphosphate + H2O <=> D-Fructose 6-phosphate + Orthophosphate (R00762, EC 3.1.3.11). Catalysed by fructose-1,6-bisphosphatase I: H9L16_05320.
7. D-Fructose 6-phosphate + D-Glyceraldehyde 3-phosphate <=> D-Erythrose 4-phosphate + D-Xylulose 5-phosphate. Reaction R01067 (tkt), as in step 1 of reaction sequence 3.
8. D-Erythrose 4-phosphate + Glycerone phosphate => Sedoheptulose 1,7-bisphosphate. Sedoheptulose 1,7-bisphosphate <=> Glycerone phosphate + D-Erythrose 4-phosphate (R01829, EC 4.1.2.13). Catalysed by fructose-bisphosphate aldolase, class I: H9L16_02090.
9. From the product of step 7: D-Erythrose 4-phosphate + D-Fructose 6-phosphate <=> Sedoheptulose 7-phosphate + D-Glyceraldehyde 3-phosphate. Reaction R08575 (tal), as in step 2 of reaction sequence 3.
10. From the product of step 8: Sedoheptulose 1,7-bisphosphate => Sedoheptulose 7-phosphate. Reaction R01845. No gene is listed for this step.
11. Sedoheptulose 7-phosphate + D-Glyceraldehyde 3-phosphate <=> D-Ribose 5-phosphate + D-Xylulose 5-phosphate. Reaction R01641 (tkt), as in step 3 of reaction sequence 3.
12. D-Ribose 5-phosphate <=> D-Ribulose 5-phosphate. Reaction R01056 (rpiA), as in step 5 of reaction sequence 3.
13. From the product of step 11: D-Xylulose 5-phosphate <=> D-Ribulose 5-phosphate. Reaction R01529 (H9L16_07365), as in step 4 of reaction sequence 3.
14. D-Ribulose 5-phosphate => D-Ribulose 1,5-bisphosphate. Reaction R01523. No gene is listed for this step.

Reaction sequence 8 (genes listed for only part of it):
1. beta-D-Glucose 6-phosphate => D-Glucono-1,5-lactone 6-phosphate. Reaction R02736 (zwf), as in step 1 of reaction sequence 5. Alternatively: beta-D-Glucose 6-phosphate + NAD+ <=> D-Glucono-1,5-lactone 6-phosphate + NADH + H+ (R10907, EC 1.1.1.363). Catalysed by glucose-6-phosphate 1-dehydrogenase: zwf.
2. D-Glucono-1,5-lactone 6-phosphate => 6-Phospho-D-gluconate. Reaction R02035 (pgl), as in step 2 of reaction sequence 5.
3. 6-Phospho-D-gluconate => D-Ribulose 5-phosphate. Reaction R01528 or R10221. No gene is listed for this step.
4. D-Ribulose 5-phosphate <=> D-Xylulose 5-phosphate. Reaction R01529 (H9L16_07365), as in step 4 of reaction sequence 3.
5. From the product of step 3: D-Ribulose 5-phosphate <=> D-Ribose 5-phosphate. Reaction R01056 (rpiA), as in step 5 of reaction sequence 3.
6. D-Ribose 5-phosphate + D-Xylulose 5-phosphate <=> Sedoheptulose 7-phosphate + D-Glyceraldehyde 3-phosphate. Reaction R01641 (tkt), as in step 3 of reaction sequence 3.
7. Sedoheptulose 7-phosphate + D-Glyceraldehyde 3-phosphate <=> D-Erythrose 4-phosphate + D-Fructose 6-phosphate. Reaction R08575 (tal), as in step 2 of reaction sequence 3.
8. D-Erythrose 4-phosphate + D-Xylulose 5-phosphate <=> D-Fructose 6-phosphate + D-Glyceraldehyde 3-phosphate. Reaction R01067 (tkt), as in step 1 of reaction sequence 3.
9. D-Fructose 6-phosphate <=> alpha-D-Glucose 6-phosphate. alpha-D-Glucose 6-phosphate <=> D-Fructose 6-phosphate (R13199, EC 5.3.1.9). Catalysed by glucose-6-phosphate isomerase: pgi (H9L16_15315).
10. alpha-D-Glucose 6-phosphate <=> beta-D-Glucose 6-phosphate (R02739, EC 5.3.1.9). Catalysed by glucose-6-phosphate isomerase: pgi.

Reaction sequence 9 (genes listed for only part of it):
1. alpha-D-Glucose => alpha-D-Glucose 6-phosphate. ATP + alpha-D-Glucose <=> ADP + alpha-D-Glucose 6-phosphate (R01786, EC 2.7.1.2). Catalysed by glucokinase: H9L16_05700, H9L16_09905, glk (H9L16_15435).
2. alpha-D-Glucose 6-phosphate <=> D-Fructose 6-phosphate. Reaction R13199 (pgi), as in step 9 of reaction sequence 8.
3. D-Fructose 6-phosphate => D-Fructose 1,6-bisphosphate. ATP + D-Fructose 6-phosphate <=> ADP + D-Fructose 1,6-bisphosphate (R00756, EC 2.7.1.11). Catalysed by ATP-dependent phosphofructokinase / diphosphate-dependent phosphofructokinase: H9L16_02515.
4. D-Fructose 1,6-bisphosphate <=> Glycerone phosphate + D-Glyceraldehyde 3-phosphate. Reaction R01068 (H9L16_02090), as in step 5 of reaction sequence 7.
5. Glycerone phosphate <=> D-Glyceraldehyde 3-phosphate. Reaction R01015 (H9L16_15120), as in step 4 of reaction sequence 7.
6. D-Glyceraldehyde 3-phosphate <=> 3-Phospho-D-glyceroyl phosphate. Reaction R01061 (gap), as in step 3 of reaction sequence 7.
7. 3-Phospho-D-glyceroyl phosphate <=> 3-Phospho-D-glycerate. Reaction R01512 (H9L16_02100), as in step 2 of reaction sequence 7.
8. 3-Phospho-D-glycerate <=> 2-Phospho-D-glycerate. 2-Phospho-D-glycerate <=> 3-Phospho-D-glycerate (R01518, EC 5.4.2.12). Catalysed by 2,3-bisphosphoglycerate-independent phosphoglycerate mutase: H9L16_03895.
9. 2-Phospho-D-glycerate <=> Phosphoenolpyruvate. 2-Phospho-D-glycerate <=> Phosphoenolpyruvate + H2O (R00658, EC 4.2.1.11). Catalysed by enolase 1/2/3: eno (H9L16_09930).
10. Phosphoenolpyruvate => Pyruvate. Reaction R00200. No gene is listed for this step.

Reaction sequence 10 (genes listed for only part of it):
1. 3-Phospho-D-glycerate => 3-Phosphonooxypyruvate. 3-Phospho-D-glycerate + NAD+ <=> 3-Phosphonooxypyruvate + NADH + H+ (R01513, EC 1.1.1.95). Catalysed by D-3-phosphoglycerate dehydrogenase / 2-oxoglutarate reductase: serA (H9L16_14495).
2. 3-Phosphonooxypyruvate => O-Phospho-L-serine. O-Phospho-L-serine + 2-Oxoglutarate <=> 3-Phosphonooxypyruvate + L-Glutamate (R04173, EC 2.6.1.52). Catalysed by phosphoserine aminotransferase: serC (H9L16_11545).
3. O-Phospho-L-serine => L-Serine. Reaction R00582. No gene is listed for this step.

Reaction sequence 11 (genes listed for only part of it):
1. Phosphoenolpyruvate => Oxaloacetate. Orthophosphate + Oxaloacetate <=> H2O + Phosphoenolpyruvate + CO2 (R00345, EC 4.1.1.31). Catalysed by phosphoenolpyruvate carboxylase: ppc (H9L16_03675).
2. Oxaloacetate <=> (S)-Malate. Reaction R00343. No gene is listed for this step.
3. (S)-Malate <=> Pyruvate + CO2. (S)-Malate + NADP+ <=> Pyruvate + CO2 + NADPH + H+ (R00216, EC 1.1.1.40). Catalysed by malate dehydrogenase (oxaloacetate-decarboxylating)(NADP+): H9L16_03525.
4. Pyruvate => Phosphoenolpyruvate. Reaction R00206. No gene is listed for this step.

Further reactions:
  Acetyl-CoA => Malonyl-CoA. ATP + Acetyl-CoA + HCO3- <=> ADP + Orthophosphate + Malonyl-CoA (R00742, EC 6.4.1.2). Catalysed by acetyl-CoA carboxylase, biotin carboxylase subunit: accC (H9L16_02860); acetyl-CoA carboxylase carboxyl transferase subunit alpha: H9L16_00275; acetyl-CoA carboxylase carboxyl transferase subunit beta: H9L16_15140; acetyl-CoA carboxylase biotin carboxyl carrier protein: H9L16_02855.
  3-Hydroxypropionyl-CoA => Propenoyl-CoA. 3-Hydroxypropionyl-CoA <=> Propenoyl-CoA + H2O (R03045, EC 4.2.1.17). Catalysed by 3-hydroxyacyl-CoA dehydrogenase / enoyl-CoA hydratase / 3-hydroxybutyryl-CoA epimerase: H9L16_10755.
  Crotonoyl-CoA <=> (S)-3-Hydroxybutanoyl-CoA. (S)-3-Hydroxybutanoyl-CoA <=> Crotonoyl-CoA + H2O (R03026, EC 4.2.1.150, 4.2.1.17). Catalysed by short-chain-enoyl-CoA hydratase: H9L16_15705; 3-hydroxyacyl-CoA dehydrogenase / enoyl-CoA hydratase / 3-hydroxybutyryl-CoA epimerase: H9L16_10755.
  (S)-3-Hydroxybutanoyl-CoA <=> Acetoacetyl-CoA. (S)-3-Hydroxybutanoyl-CoA + NAD+ <=> Acetoacetyl-CoA + NADH + H+ (R01975, EC 1.1.1.35). Catalysed by 3-hydroxyacyl-CoA dehydrogenase / enoyl-CoA hydratase / 3-hydroxybutyryl-CoA epimerase: H9L16_10755; 3-hydroxyacyl-CoA dehydrogenase: H9L16_10255, H9L16_13480.
  Acetoacetyl-CoA <=> Acetyl-CoA. 2 Acetyl-CoA <=> CoA + Acetoacetyl-CoA (R00238, EC 2.3.1.9). Catalysed by acetyl-CoA C-acetyltransferase: H9L16_05860, H9L16_10260, H9L16_14390.
  Pyruvate => Phosphoenolpyruvate. ATP + Pyruvate + H2O <=> AMP + Phosphoenolpyruvate + Orthophosphate (R00199, EC 2.7.9.2). Catalysed by pyruvate, water dikinase: ppsA (H9L16_13370).
  Acetoacetyl-CoA <=> (R)-3-Hydroxybutanoyl-CoA. (R)-3-Hydroxybutanoyl-CoA + NADP+ <=> Acetoacetyl-CoA + NADPH + H+ (R01977, EC 1.1.1.36). Catalysed by acetoacetyl-CoA reductase: phbB (H9L16_14945).
  D-Ribulose 1,5-bisphosphate => 2-Phosphoglycolate + 3-Phospho-D-glycerate. D-Ribulose 1,5-bisphosphate + Oxygen <=> 3-Phospho-D-glycerate + 2-Phosphoglycolate (R03140, EC 4.1.1.39). Catalysed by ribulose-bisphosphate carboxylase large chain: H9L16_02760.
  Glycine => L-Serine. 5,10-Methylenetetrahydrofolate + Glycine + H2O <=> Tetrahydrofolate + L-Serine (R00945, EC 2.1.2.1). Catalysed by glycine hydroxymethyltransferase: H9L16_07880.
  Acetate => Acetyl-CoA. ATP + Acetate + CoA <=> AMP + Diphosphate + Acetyl-CoA (R00235, EC 6.2.1.1). Catalysed by acetyl-CoA synthetase: acs (H9L16_04620).
  10-Formyltetrahydrofolate => 5,10-Methenyltetrahydrofolate. 5,10-Methenyltetrahydrofolate + H2O <=> 10-Formyltetrahydrofolate + H+ (R01655, EC 3.5.4.9). Catalysed by methylenetetrahydrofolate dehydrogenase (NADP+) / methenyltetrahydrofolate cyclohydrolase: folD (H9L16_13405).
  5,10-Methenyltetrahydrofolate => 5,10-Methylenetetrahydrofolate. 5,10-Methylenetetrahydrofolate + NADP+ <=> 5,10-Methenyltetrahydrofolate + NADPH (R01220, EC 1.5.1.5). Catalysed by methylenetetrahydrofolate dehydrogenase (NADP+) / methenyltetrahydrofolate cyclohydrolase: folD.
  5,10-Methylenetetrahydrofolate => 5-Methyltetrahydrofolate. 5-Methyltetrahydrofolate + NAD+ <=> 5,10-Methylenetetrahydrofolate + NADH + H+ (R07168, EC 1.5.1.54). Catalysed by methylenetetrahydrofolate reductase (NADH): metF (H9L16_01980).
  2-Dehydro-3-deoxy-D-gluconate => 2-Dehydro-3-deoxy-6-phospho-D-gluconate. ATP + 2-Dehydro-3-deoxy-D-gluconate <=> ADP + 2-Dehydro-3-deoxy-6-phospho-D-gluconate (R01541, EC 2.7.1.45). Catalysed by 2-dehydro-3-deoxygluconokinase: H9L16_06060.
  O-Acetyl-L-serine + Hydrogen sulfide => L-Cysteine. O-Acetyl-L-serine + Hydrogen sulfide <=> L-Cysteine + Acetate (R00897, EC 2.5.1.47). Catalysed by cysteine synthase: H9L16_00025.
  D-Ribose 5-phosphate <=> 5-Phospho-alpha-D-ribose 1-diphosphate. ATP + D-Ribose 5-phosphate <=> AMP + 5-Phospho-alpha-D-ribose 1-diphosphate (R01049, EC 2.7.6.1). Catalysed by ribose-phosphate pyrophosphokinase: H9L16_09050.
  Pyruvate => Acetyl-CoA. Pyruvate + CoA + NAD+ <=> Acetyl-CoA + CO2 + NADH + H+ (R00209, EC 1.2.1.104). Catalysed by pyruvate dehydrogenase E1 component: aceE (H9L16_03505); dihydrolipoyl dehydrogenase: lpdA.
  2-Oxoglutarate => Succinyl-CoA. 2-Oxoglutarate + CoA + NAD+ <=> Succinyl-CoA + CO2 + NADH + H+ (R08549, EC 1.2.1.105). Catalysed by 2-oxoglutarate dehydrogenase E1 component: H9L16_12575; dihydrolipoyl dehydrogenase: lpdA; 2-oxoglutarate dehydrogenase E2 component (dihydrolipoamide succinyltransferase): sucB.
  alpha-D-Glucose 6-phosphate <=> beta-D-Fructose 6-phosphate (R02740, EC 5.3.1.9). Catalysed by glucose-6-phosphate isomerase: pgi.
  L-Serine => Ammonia + Pyruvate. L-Serine <=> Pyruvate + Ammonia (R00220, EC 4.3.1.17, 4.3.1.19). Catalysed by L-serine dehydratase: H9L16_01685; threonine dehydratase: H9L16_02620, H9L16_04925.
  D-Gluconic acid => 6-Phospho-D-gluconate. ATP + D-Gluconic acid <=> ADP + 6-Phospho-D-gluconate (R01737, EC 2.7.1.12). Catalysed by gluconokinase: H9L16_02960.
  Formaldehyde => Formate. S-Formylglutathione + H2O <=> Formate + Glutathione (R00527, EC 3.1.2.12). Catalysed by S-formylglutathione hydrolase: fghA (H9L16_03635).
  Formaldehyde => Formate. S-(Hydroxymethyl)glutathione + NAD+ <=> S-Formylglutathione + NADH + H+ (R06983, EC 1.1.1.284). Catalysed by S-(hydroxymethyl)glutathione dehydrogenase / alcohol dehydrogenase: H9L16_03640.

This pathway is Carbon metabolism - Thermomonas carbonis.
KEGG pathway tcn01200
Class: Pathway map

Modules complete in this genome:
  Citrate cycle, first carbon oxidation, oxaloacetate => 2-oxoglutarate (M00010)
  Citrate cycle, second carbon oxidation, 2-oxoglutarate => oxaloacetate (M00011)
  Glyoxylate cycle (M00012)
  PRPP biosynthesis, ribose-5P => PRPP (M00005)
  Pentose phosphate pathway, non-oxidative phase, fructose-6P => ribose-5P (M00007)
  Entner-Doudoroff pathway, glucose-6P => glyceraldehyde-3P + pyruvate (M00008)
  Citrate cycle (TCA cycle, Krebs cycle) (M00009)
  Glycine cleavage system (M00621)
  CAM (Crassulacean acid metabolism), dark (M00168)
  Methylcitrate cycle (M00982)
